A KEGG organism pathway
Organism: Bacillus sp. A260 (Prokaryotes > Bacteria > Bacilli > Bacillus)
Projected from a reference pathway through KEGG orthologs, so not all of it need apply to this organism.
Only part of this genome's gene assignments is listed here.

## Reaction sequence 1 (genes listed for only part of it)
1. L-Glutamate => 4-Aminobutanoate. Reaction R00261.
2. 4-Aminobutanoate <=> Succinate semialdehyde. 4-Aminobutanoate + 2-Oxoglutarate <=> Succinate semialdehyde + L-Glutamate (R01648, EC 2.6.1.19). Catalysed by 4-aminobutyrate aminotransferase / (S)-3-amino-2-methylpropionate transaminase / 5-aminovalerate transaminase: gabT (GD442_01855).
3. Succinate semialdehyde => Succinate. Succinate semialdehyde + NAD+ + H2O <=> Succinate + NADH + H+ (R00713, EC 1.2.1.16). Catalysed by succinate-semialdehyde dehydrogenase / glutarate-semialdehyde dehydrogenase: gabD (GD442_01865). Alternatively: Succinate semialdehyde + NADP+ + H2O <=> Succinate + NADPH + H+ (R00714, EC 1.2.1.16, 1.2.1.79). Catalysed by succinate-semialdehyde dehydrogenase / glutarate-semialdehyde dehydrogenase: gabD.

## Further reactions
  L-Glutamate <=> Ammonia + 2-Oxoglutarate. L-Glutamate + NAD+ + H2O <=> 2-Oxoglutarate + Ammonia + NADH + H+ (R00243, EC 1.4.1.2). Catalysed by glutamate dehydrogenase: gudB (GD442_07275).
  L-Glutamate => L-Glutamine. ATP + L-Glutamate + Ammonia <=> ADP + Orthophosphate + L-Glutamine (R00253, EC 6.3.1.2). Catalysed by glutamine synthetase: glnA (GD442_17545).
  L-Glutamine => Ammonia + L-Glutamate. L-Glutamine + H2O <=> L-Glutamate + Ammonia (R00256, EC 3.5.1.2, 6.3.5.5). Catalysed by glutaminase: glsA (GD442_02460), glsA (GD442_14745); carbamoyl-phosphate synthase large subunit: carB (GD442_18690); carbamoyl-phosphate synthase small subunit: carA (GD442_18695); phosphoribosylformylglycinamidine synthase subunit PurQ / glutaminase: purQ (GD442_01705).
  L-Glutamine => Carbamoyl phosphate. 2 ATP + L-Glutamine + HCO3- + H2O <=> 2 ADP + Orthophosphate + L-Glutamate + Carbamoyl phosphate (R00575, EC 6.3.5.5). Catalysed by carbamoyl-phosphate synthase large subunit: carB; carbamoyl-phosphate synthase small subunit: carA.
  L-Glutamine => D-Glucosamine 6-phosphate. L-Glutamine + D-Fructose 6-phosphate <=> L-Glutamate + D-Glucosamine 6-phosphate (R00768, EC 2.6.1.16). Catalysed by glutamine---fructose-6-phosphate transaminase (isomerizing): glmS (GD442_00970).
  L-Glutamine => 5-Phosphoribosylamine. 5-Phosphoribosylamine + Diphosphate + L-Glutamate <=> L-Glutamine + 5-Phospho-alpha-D-ribose 1-diphosphate + H2O (R01072, EC 2.4.2.14). Catalysed by amidophosphoribosyltransferase: purF (GD442_01715).
  L-Aspartate <=> Oxaloacetate. L-Aspartate + 2-Oxoglutarate <=> Oxaloacetate + L-Glutamate (R00355, EC 2.6.1.1). Catalysed by aspartate aminotransferase: aspB (GD442_07545).
  L-Aspartate => L-Asparagine. ATP + L-Aspartate + Ammonia <=> AMP + Diphosphate + L-Asparagine (R00483, EC 6.3.1.1). Catalysed by aspartate--ammonia ligase: asnA (GD442_08580).
  L-Asparagine => L-Aspartate. L-Asparagine + H2O <=> L-Aspartate + Ammonia (R00485, EC 3.5.1.1). Catalysed by L-asparaginase: ansA (GD442_07300), ansA (GD442_14625).
  L-Aspartate => Fumarate. L-Aspartate <=> Fumarate + Ammonia (R00490, EC 4.3.1.1). Catalysed by aspartate ammonia-lyase: aspA (GD442_03095), aspA (GD442_08550), aspA (GD442_14620).
  L-Aspartate <=> L-Asparagine. ATP + L-Aspartate + L-Glutamine + H2O <=> AMP + Diphosphate + L-Asparagine + L-Glutamate (R00578, EC 6.3.5.4). Catalysed by asparagine synthase (glutamine-hydrolysing): asnB (GD442_05705), asnB (GD442_08330), asnB (GD442_10545).
  N6-(1,2-Dicarboxyethyl)-AMP => Fumarate. N6-(1,2-Dicarboxyethyl)-AMP <=> Fumarate + AMP (R01083, EC 4.3.2.2). Catalysed by adenylosuccinate lyase: purB (GD442_01690).
  L-Aspartate => N-Carbamoyl-L-aspartate. Carbamoyl phosphate + L-Aspartate <=> Orthophosphate + N-Carbamoyl-L-aspartate (R01397, EC 2.1.3.2). Catalysed by aspartate carbamoyltransferase catalytic subunit: pyrB (GD442_18705).
  L-Aspartate => N-(L-Arginino)succinate. ATP + L-Citrulline + L-Aspartate <=> AMP + Diphosphate + N-(L-Arginino)succinate (R01954, EC 6.3.4.5). Catalysed by argininosuccinate synthase: argG (GD442_22730).
  N-(L-Arginino)succinate => Fumarate. N-(L-Arginino)succinate <=> Fumarate + L-Arginine (R01086, EC 4.3.2.1). Catalysed by argininosuccinate lyase: argH (GD442_16825), argH (GD442_22725).

This pathway is Alanine, aspartate and glutamate metabolism - Bacillus sp. A260.
KEGG pathway baaz00250
Class: Metabolism > Amino acid metabolism
